Pentose and glucuronate interconversions in Mycobacterium tuberculosis H37Rv
Subsystem of sMtb2.0 (guisantagui/thesisRepo), a genome-scale metabolic model of Mycobacterium tuberculosis H37Rv. It holds 3 reactions and 3 genes.

1. GALU, EC 2.7.7.9
   D-Glucose 1-phosphate + UTP -> Diphosphate + UDP-glucose  (cytoplasm)
   Genes: galU [Rv0993]

2. UDGA, EC 1.1.1.22
   Water + 2 NAD+ + UDP-glucose <-> 2 H+ + 2 NADH + UDP-glucuronate  (cytoplasm)
   Genes: udgA [Rv0322]

3. XYLB, EC 2.7.1.17
   ATP + D-Xylulose <-> ADP + D-Xylulose 5-phospate  (cytoplasm)
   Genes: xylB [Rv0729]